Pathway: Phenylalanine metabolism - Cutibacterium acnes TypeIA2 P.acn33
KEGG pathway paz00360
Organism: Cutibacterium acnes TypeIA2 P.acn33 (Prokaryotes > Bacteria > Actinomycetota > Cutibacterium)
The steps and any description are KEGG's general ones. This genome's genes are matched to them by orthology.
Class: Metabolism > Amino acid metabolism

Reactions:
  trans-Cinnamate => cis-3-(3-Carboxyethenyl)-3,5-cyclohexadiene-1,2-diol. trans-Cinnamate + Oxygen + NADH + H+ <=> cis-3-(3-Carboxyethenyl)-3,5-cyclohexadiene-1,2-diol + NAD+ (R06783, EC 1.14.12.19). Catalysed by 3-phenylpropionate/trans-cinnamate dioxygenase ferredoxin reductase component: TIA2EST2_00700; 3-phenylpropionate/trans-cinnamate dioxygenase ferredoxin component: TIA2EST2_07670.
  trans-Cinnamate => Phenylpropanoate. Phenylpropanoate + NAD+ <=> trans-Cinnamate + NADH + H+ (R02252, EC 1.3.1.31). Catalysed by 2-enoate reductase: TIA2EST2_07645.
  Phenylpropanoate => cis-3-(Carboxy-ethyl)-3,5-cyclo-hexadiene-1,2-diol. Phenylpropanoate + Oxygen + NADH + H+ <=> cis-3-(Carboxy-ethyl)-3,5-cyclo-hexadiene-1,2-diol + NAD+ (R06782, EC 1.14.12.19). Catalysed by 3-phenylpropionate/trans-cinnamate dioxygenase ferredoxin reductase component: TIA2EST2_00700; 3-phenylpropionate/trans-cinnamate dioxygenase ferredoxin component: TIA2EST2_07670.
  Phenylpyruvate <=> L-Phenylalanine. L-Phenylalanine + 2-Oxoglutarate <=> Phenylpyruvate + L-Glutamate (R00694, EC 2.6.1.9). Catalysed by histidinol-phosphate aminotransferase: TIA2EST2_00160, TIA2EST2_05635.
  Phenethylamine <=> Phenylacetaldehyde. Phenethylamine + Oxygen + H2O <=> Phenylacetaldehyde + Ammonia + Hydrogen peroxide (R02613, EC 1.4.3.4). Catalysed by monoamine oxidase: TIA2EST2_01215.
